One subsystem of Psychrobacter_sp_S7_bc06_testmultiplegenomes (TheMEMOLab/SalmonMicrobialGenomeAtlas_SMGA), a genome-scale metabolic model of an organism or community that the file does not name: 3 reactions and 2 genes.
The model file names no subsystems; reactions are grouped by the subsystem or pathway that their identifiers have in BiGG, VMH, KEGG or MetaCyc, so a group may be only a fragment of its pathway.

- L-Lysine <=> (3S)-3,6-Diaminohexanoate in the cytosol. L Lysine 2 3 aminomutase (EC 5.4.3.2), encoded by Psychrobacter_sp._S7_bc06__testmultiplegenomes.RAST.CDS.2070.
- O2 + L-pipecolic acid; piperidine-2-carboxylic acid => H+ + Hydrogen peroxide + 2,3,4,5-Tetrahydropyridine-2-carboxylate in the cytosol. L Pipecolate oxygen 1 6 oxidoreductase (EC 1.5.3.7), encoded by Psychrobacter_sp._S7_bc06__testmultiplegenomes.RAST.CDS.1587.
- 6-Amino-2-oxohexanoate => H2O + H+ + Delta1-Piperideine-2-carboxylate in the cytosol. R04175, encoded by unknown gene.

Genes: Psychrobacter_sp._S7_bc06__testmultiplegenomes.RAST.CDS.2070, Psychrobacter_sp._S7_bc06__testmultiplegenomes.RAST.CDS.1587

Subsystem: Lysine degradation